1042156.0 (lanl/friendlyNets): Methane metabolism
Organism: Clostridium sp. SY8519
4 reactions and 4 genes.
The model file names no subsystems; reactions are grouped by the subsystem or pathway that their identifiers have in BiGG, VMH, KEGG or MetaCyc, so a group may be only a fragment of its pathway.

- GSH + Formaldehyde <=> S-(Hydroxymethyl)glutathione in the cytosol. S-(hydroxymethyl)glutathione synthase (EC 4.4.1.22), no gene assigned.
- D-fructose-6-phosphate + ATP => D-fructose-1,6-bisphosphate + ADP + H+ in the cytosol. ATP:D-fructose-6-phosphate 1-phosphotransferase (EC 2.7.1.11), encoded by BAK46495.1.
- H2O + D-fructose-1,6-bisphosphate => Phosphate + D-fructose-6-phosphate in the cytosol. D-Fructose-1,6-bisphosphate 1-phosphohydrolase (EC 3.1.3.11), encoded by BAK46517.1.
- D-fructose-1,6-bisphosphate <=> Glycerone-phosphate + Glyceraldehyde3-phosphate in the cytosol. D-fructose-1,6-bisphosphate D-glyceraldehyde-3-phosphate-lyase (glycerone-phosphate-forming) (EC 4.1.2.13), encoded by BAK47516.1 or BAK47558.1.